Porphyrin and chlorophyll metabolism in Lactiplantibacillus plantarum
Subsystem of Lactobacillus plantarum FMNP01 (Tjmoutinho/Lactobacillus), a genome-scale metabolic model of Lactiplantibacillus plantarum. It holds 17 reactions and 4 genes.
The model file names no subsystems; reactions are grouped by the subsystem or pathway that their identifiers have in BiGG, VMH, KEGG or MetaCyc, so a group may be only a fragment of its pathway.

- ATP + L-Glutamate + tRNA-Glu → PPi + AMP + H+ + L-Glutamyl-tRNA-Glu in the cytosol. L-Glutamate:tRNA(Glu) ligase (AMP-forming) (EC 6.1.1.17, 6.1.1.24), encoded by 1590__SBML_DOTJSBML_DOT__peg_._2834.
- 2 H+ + Cobalt-precorrin 8 ⇌ Cobyrinate in the cytosol. precorrin-8X methylmutase (EC 5.4.1.2, 5.4.99.60), encoded by 1590__SBML_DOTJSBML_DOT__peg_._2745.
- 3 H+ + Precorrin 8 ⇌ Hydrogenobyrinate in the cytosol. Precorrin 8X 11,12-methylmutase (EC 5.4.1.2, 5.4.99.61), encoded by 1590__SBML_DOTJSBML_DOT__peg_._2745.
- Protoporphyrin + Fe2+ ⇌ Heme + 2 H+ in the cytosol. protoheme ferro-lyase (protoporphyrin-forming) (EC 4.99.1.1), encoded by 1590__SBML_DOTJSBML_DOT__peg_._2269.
- ATP + H+ + Cobinamide → Triphosphate + Adenosyl cobinamide in the cytosol. ATP:cobinamide Cobeta-adenosyltransferase (EC 2.5.1.17), no gene assigned.
- ATP + Adenosyl cobinamide ⇌ ADP + H+ + Adenosyl cobinamide phosphate in the cytosol. Adenosyl cobinamide kinase (EC 2.7.1.156), encoded by 1590__SBML_DOTJSBML_DOT__peg_._373.
- GTP + Adenosyl cobinamide ⇌ GDP + H+ + Adenosyl cobinamide phosphate in the cytosol. rxn04413 (EC 2.7.1.156), encoded by 1590__SBML_DOTJSBML_DOT__peg_._373.
- GTP + Adenosyl cobinamide phosphate → PPi + H+ + Adenosylcobinamide-GDP in the cytosol. Adenosyl cobinamide phosphate guanyltransferase (EC 2.7.7.62), no gene assigned.
- alpha-Ribazole + Adenosylcobinamide-GDP → H+ + GMP + Calomide in the cytosol. Adenosylcobalamin 5'-phosphate synthase (EC 2.7.8.26), no gene assigned.
- 6 H2O + 2 Protoporphyrin → 3 O2 + 2 ProtoporphyrinogenIX in the cytosol. Protoporphyrinogen-IX:oxygen oxidoreductase (EC 1.3.3.4), no gene assigned.
- 2 H2O + 2 CO2 + ProtoporphyrinogenIX → O2 + 2 H+ + CoproporphyrinogenIII in the cytosol. Coproporphyrinogen:oxygen oxidoreductase(decarboxylating) (EC 1.3.3.3), no gene assigned.
- 4 CO2 + CoproporphyrinogenIII → 4 H+ + UroporphyrinogenIII in the cytosol. Uroporphyrinogen-III carboxy-lyase (EC 4.1.1.37), no gene assigned.
- 2 S-Adenosyl-L-methionine + UroporphyrinogenIII → 2 S-Adenosyl-homocysteine + H+ + Precorrin 2 in the cytosol. S-Adenosyl-L-methionine:uroporphyrin-III C-methyltransferase (EC 2.1.1.107), no gene assigned.
- NAD + Precorrin 2 → NADH + 2 H+ + Sirohydrochlorin in the cytosol. S-Adenosyl-L-methionine:uroporphyrin-III C-methyltransferase (EC 1.3.1.76), no gene assigned.
- Sirohydrochlorin + Fe2+ → 2 H+ + Siroheme in the cytosol. S-Adenosyl-L-methionine:uroporphyrin-III C-methyltransferase (EC 4.99.1.4), no gene assigned.
- Nicotinate ribonucleotide + Dimethylbenzimidazole → H+ + Niacin + alpha-Ribazole 5'-phosphate in the cytosol. Nicotinate-nucleotide:dimethylbenzimidazole phospho-D-ribosyltransferase (EC 2.4.2.21), no gene assigned.
- H2O + alpha-Ribazole 5'-phosphate → Phosphate + alpha-Ribazole in the cytosol. alpha-ribazole 5-phosphate phosphatase (EC 3.1.3.73), no gene assigned.